Organism: Bos taurus
Category: Metabolic

Description:
A triglyceride (TG, triacylglycerol, TAG, or triacylglyceride) is an ester derived from glycerol and three fatty acids. Triglycerides are the main constituents of body fat in humans and other animals, as well as vegetable fat. They are also present in the blood to enable the bidirectional transference of adipose fat and blood glucose from the liver, and are a major component of human skin oils (Wikipedia). De novo biosynthesis of triglycerides is also known as the phosphatidic acid pathway, and it is mainly associated with the liver and adipose tissue. All membrane-localized enzymes are coloured dark green in the image. First, dihydroxyacetone phosphate (or glycerone phosphate) from glycolysis is used by the cytosolic enzyme glycerol-3-phosphate dehydrogenase [NAD(+)] to synthesize sn-glycerol 3-phosphate. Second, the mitochondrial outer membrane enzyme glycerol-3-phosphate acyltransferase esterifies an acyl-group to the sn-1 position of sn-glycerol 3-phosphate to form 1-acyl-sn-glycerol 3-phosphate (lysophosphatidic acid or LPA). The next three steps are localized to the endoplasmic reticulum membrane. The enzyme 1-acyl-sn-glycerol-3-phosphate acyltransferase converts LPA into phosphatidic acid (1,2-diacyl-sn-glycerol 3-phosphate) by esterifying an acyl-group to the sn-2 position of the glycerol backbone. Next, magnesium-dependent phosphatidate phosphatase catalyzes the conversion of phosphatidic acid into diacylglycerol. Last, the enzyme diacylglycerol O-acyltransferase synthesizes triacylglycerol from diacylglycerol and a fatty acyl-CoA.

Proteins:
Glycerol-3-phosphate dehydrogenase [NAD(+)], cytoplasmic (GPD1, Q5EA88); Dihydroxyacetone phosphate acyltransferase (GNPAT, A4IF87); Lipin 1 (LPIN1, E1BPE8); Diacylglycerol O-acyltransferase 1 (DGAT1, Q8MK44); 1-acyl-sn-glycerol-3-phosphate acyltransferase alpha (AGPAT1, Q95JH2)

Metabolites:
Coenzyme A; DG(18:4(6Z,9Z,12Z,15Z)/20:1(11Z)/0:0); Dihydroxyacetone phosphate; Docosadienoyl-CoA; Glycerol 3-phosphate; Gondoyl-CoA; Hydrogen Ion; LPA(18:4(6Z,9Z,12Z,15Z)/0:0); NAD; NADH; PA(18:4(6Z,9Z,12Z,15Z)/20:1(11Z)); Phosphate; Stearidonoyl-CoA; TG(18:4(6Z,9Z,12Z,15Z)/20:1(11Z)/22:2(13Z,16Z)); Water

Reactions:
1. NADH + Dihydroxyacetone phosphate + Hydrogen Ion => NAD + Glycerol 3-phosphate; catalysed by Glycerol-3-phosphate dehydrogenase [NAD(+)], cytoplasmic (GPD1)
2. Glycerol 3-phosphate + Stearidonoyl-CoA => Coenzyme A + LPA(18:4(6Z,9Z,12Z,15Z)/0:0); catalysed by Dihydroxyacetone phosphate acyltransferase (GNPAT)
3. Transport: LPA(18:4(6Z,9Z,12Z,15Z)/0:0) [Mitochondrial Outer Membrane] => LPA(18:4(6Z,9Z,12Z,15Z)/0:0) [Endoplasmic Reticulum Membrane]
4. Gondoyl-CoA + LPA(18:4(6Z,9Z,12Z,15Z)/0:0) => Coenzyme A + PA(18:4(6Z,9Z,12Z,15Z)/20:1(11Z)); catalysed by 1-acyl-sn-glycerol-3-phosphate acyltransferase alpha (AGPAT1)
5. Water + PA(18:4(6Z,9Z,12Z,15Z)/20:1(11Z)) => DG(18:4(6Z,9Z,12Z,15Z)/20:1(11Z)/0:0) + Phosphate; catalysed by Lipin 1 (LPIN1)
6. DG(18:4(6Z,9Z,12Z,15Z)/20:1(11Z)/0:0) + Docosadienoyl-CoA => Coenzyme A + TG(18:4(6Z,9Z,12Z,15Z)/20:1(11Z)/22:2(13Z,16Z)); catalysed by Diacylglycerol O-acyltransferase 1 (DGAT1)

Linked pathways:
Glycolysis via Dihydroxyacetone phosphate

Pathway: De Novo Triacylglycerol Biosynthesis TG(18:4(6Z,9Z,12Z,15Z)/20:1(11Z)/22:2(13Z,16Z)) (SMP0076055, PW077071)